Cardiolipin Biosynthesis CL(i-15:0/i-17:0/i-19:0/a-25:0) (SMP0574135)

Organism: Bos taurus
Category: Metabolite Pathway / Metabolic
Propagated by homology from SMP0459622

Description:
Cardiolipin (CL) is an important component of the inner mitochondrial membrane where it constitutes about 20% of the total lipid composition. It is essential for the optimal function of numerous enzymes that are involved in mitochondrial energy metabolism (Wikipedia). Cardiolipin biosynthesis occurs mainly in the mitochondria, but there also exists an alternative synthesis route for CDP-diacylglycerol that takes place in the endoplasmic reticulum. This second route may supplement this pathway. All membrane-localized enzymes are coloured dark green in the image. First, dihydroxyacetone phosphate (or glycerone phosphate) from glycolysis is used by the cytosolic enzyme glycerol-3-phosphate dehydrogenase [NAD(+)] to synthesize sn-glycerol 3-phosphate. Second, the mitochondrial outer membrane enzyme glycerol-3-phosphate acyltransferase esterifies an acyl-group to the sn-1 position of sn-glycerol 3-phosphate to form 1-acyl-sn-glycerol 3-phosphate (lysophosphatidic acid or LPA). Third, the enzyme 1-acyl-sn-glycerol-3-phosphate acyltransferase converts LPA into phosphatidic acid (PA or 1,2-diacyl-sn-glycerol 3-phosphate) by esterifying an acyl-group to the sn-2 position of the glycerol backbone. PA is then transferred to the inner mitochondrial membrane to continue cardiolipin synthesis. Fourth, magnesium-dependent phosphatidate cytidylyltransferase catalyzes the conversion of PA into CDP-diacylglycerol. Fifth, CDP-diacylglycerol--glycerol-3-phosphate 3-phosphatidyltransferase synthesizes phosphatidylglycerophosphate (PGP). Sixth, phosphatidylglycerophosphatase and protein-tyrosine phosphatase dephosphorylates PGP to form phosphatidylglycerol (PG). Last, cardiolipin synthase catalyzes the synthesis of cardiolipin by transferring a phosphatidyl group from a second CDP-diacylglycerol to PG. It requires a divalent metal cation cofactor.

References:
PMID 16305752, PMID 16276094, PMID 19393038